# Cardiolipin Biosynthesis CL(i-15:0/i-16:0/18:2(9Z,11Z)/i-20:0) (SMP0448473)

Organism: Homo sapiens
Category: Metabolite Pathway / Metabolic

## Summary
Cardiolipin (CL) is an important component of the inner mitochondrial membrane where it constitutes about 20% of the total lipid composition. It is essential for the optimal function of numerous enzymes that are involved in mitochondrial energy metabolism (Wikipedia). Cardiolipin biosynthesis occurs mainly in the mitochondria, but there also exists an alternative synthesis route for CDP-diacylglycerol that takes place in the endoplasmic reticulum. This second route may supplement this pathway. All membrane-localized enzymes are coloured dark green in the image. First, dihydroxyacetone phosphate (or glycerone phosphate) from glycolysis is used by the cytosolic enzyme glycerol-3-phosphate dehydrogenase [NAD(+)] to synthesize sn-glycerol 3-phosphate. Second, the mitochondrial outer membrane enzyme glycerol-3-phosphate acyltransferase esterifies an acyl-group to the sn-1 position of sn-glycerol 3-phosphate to form 1-acyl-sn-glycerol 3-phosphate (lysophosphatidic acid or LPA). Third, the enzyme 1-acyl-sn-glycerol-3-phosphate acyltransferase converts LPA into phosphatidic acid (PA or 1,2-diacyl-sn-glycerol 3-phosphate) by esterifying an acyl-group to the sn-2 position of the glycerol backbone. PA is then transferred to the inner mitochondrial membrane to continue cardiolipin synthesis. Fourth, magnesium-dependent phosphatidate cytidylyltransferase catalyzes the conversion of PA into CDP-diacylglycerol. Fifth, CDP-diacylglycerol--glycerol-3-phosphate 3-phosphatidyltransferase synthesizes phosphatidylglycerophosphate (PGP). Sixth, phosphatidylglycerophosphatase and protein-tyrosine phosphatase dephosphorylates PGP to form phosphatidylglycerol (PG). Last, cardiolipin synthase catalyzes the synthesis of cardiolipin by transferring a phosphatidyl group from a second CDP-diacylglycerol to PG. It requires a divalent metal cation cofactor.

## References
PMID 16678169, PMID 21173190, PMID 22409430, PMID 18238778, PMID 16460752, PMID 24549054, PMID 7772607, PMID 14702039, PMID 17974005